Cardiolipin Biosynthesis CL(10:0/i-17:0/i-18:0/i-24:0) (PW258184)

Organism: Mus musculus
Category: Metabolic
Propagated by homology from PW183712

Description:
Cardiolipin (CL) is an important component of the inner mitochondrial membrane where it constitutes about 20% of the total lipid composition. It is essential for the optimal function of numerous enzymes that are involved in mitochondrial energy metabolism (Wikipedia). Cardiolipin biosynthesis occurs mainly in the mitochondria, but there also exists an alternative synthesis route for CDP-diacylglycerol that takes place in the endoplasmic reticulum. This second route may supplement this pathway. All membrane-localized enzymes are coloured dark green in the image. First, dihydroxyacetone phosphate (or glycerone phosphate) from glycolysis is used by the cytosolic enzyme glycerol-3-phosphate dehydrogenase [NAD(+)] to synthesize sn-glycerol 3-phosphate. Second, the mitochondrial outer membrane enzyme glycerol-3-phosphate acyltransferase esterifies an acyl-group to the sn-1 position of sn-glycerol 3-phosphate to form 1-acyl-sn-glycerol 3-phosphate (lysophosphatidic acid or LPA). Third, the enzyme 1-acyl-sn-glycerol-3-phosphate acyltransferase converts LPA into phosphatidic acid (PA or 1,2-diacyl-sn-glycerol 3-phosphate) by esterifying an acyl-group to the sn-2 position of the glycerol backbone. PA is then transferred to the inner mitochondrial membrane to continue cardiolipin synthesis. Fourth, magnesium-dependent phosphatidate cytidylyltransferase catalyzes the conversion of PA into CDP-diacylglycerol. Fifth, CDP-diacylglycerol--glycerol-3-phosphate 3-phosphatidyltransferase synthesizes phosphatidylglycerophosphate (PGP). Sixth, phosphatidylglycerophosphatase and protein-tyrosine phosphatase dephosphorylates PGP to form phosphatidylglycerol (PG). Last, cardiolipin synthase catalyzes the synthesis of cardiolipin by transferring a phosphatidyl group from a second CDP-diacylglycerol to PG. It requires a divalent metal cation cofactor.

Reactions among these elements:
1. Dihydroxyacetone phosphate + NADH => Glycerol 3-phosphate + NAD; catalyst: Glycerol-3-phosphate dehydrogenase [NAD(+)], cytoplasmic (Gpd1)
2. Decanoyl-CoA + Glycerol 3-phosphate => Coenzyme A + LysoPA(10:0/0:0); catalyst: Glycerol-3-phosphate acyltransferase (Gpam), glycerol-3-phosphate acyltransferase
3. LysoPA(10:0/0:0) + Isoheptadecanoyl-CoA => Coenzyme A + PA(10:0/i-17:0); catalyst: 1-Acyl-sn-glycerol-3-phosphate acyltransferase epsilon

Proteins:
Glycerol-3-phosphate dehydrogenase [NAD(+)], cytoplasmic (Gpd1, P13707); Glycerol-3-phosphate dehydrogenase [NAD(+)], cytoplasmic (Gpd1, Q5DTS5); 1-Acyl-sn-glycerol-3-phosphate acyltransferase epsilon (Agpat5, Q9D1E8); 1-acyl-sn-glycerol-3-phosphate acyltransferase epsilon (Agpat5, Q8CGN6); Phosphatidate cytidylyltransferase 2 (Cds2, Q99L43); Phosphatidate cytidylyltransferase 2 (Cds2, Q6NSU1); CDP-diacylglycerol--glycerol-3-phosphate 3-phosphatidyltransferase, mitochondrial (Pgs1, Q8BHF7); CDP-diacylglycerol--glycerol-3-phosphate 3-phosphatidyltransferase, mitochondrial (Pgs1, Q8R4R7); Phosphatidylglycerophosphatase and protein-tyrosine phosphatase 1 (Ptpmt1, Q66GT5); Phosphatidylglycerophosphatase and protein-tyrosine phosphatase 1 (Ptpmt1, Q9D622); Glycerol-3-phosphate acyltransferase; Cardiolipin synthase

Genes in the diagram:
Gpam, Crls1

Metabolites:
CDP-DG(i-18:0/i-24:0); Coenzyme A; Cytidine monophosphate; Cytidine triphosphate; Decanoyl-CoA; Dihydroxyacetone phosphate; Glycerol 3-phosphate; Hydrogen Ion; Isoheptadecanoyl-CoA; LysoPA(10:0/0:0); NAD; NADH; PA(10:0/i-17:0); PG(16:0/16:0); Phosphate; Pyrophosphate; Water